Biosynthesis of cofactors - Muntiacus reevesi (Reeves' muntjac)
KEGG pathway mree01240
Organism: Muntiacus reevesi (Reeves' muntjac) (Eukaryotes > Animals > Mammals > Artiodactyla)
Projected from a reference pathway through KEGG orthologs, so not all of it need apply to this organism.
Class: Pathway map

## Heme biosynthesis, animals and fungi, glycine => heme (module M00868, complete in this genome)
1) Glycine => 5-Aminolevulinate. Succinyl-CoA + Glycine <=> 5-Aminolevulinate + CoA + CO2 (R00830, EC 2.3.1.37). Catalysed by 5-aminolevulinate synthase: ALAS2 (136153786), ALAS1 (136166772).
2) 5-Aminolevulinate => Porphobilinogen. 2 5-Aminolevulinate <=> Porphobilinogen + 2 H2O (R00036, EC 4.2.1.24). Catalysed by porphobilinogen synthase: ALAD (136176411).
3) Porphobilinogen => Hydroxymethylbilane. 4 Porphobilinogen + H2O <=> Hydroxymethylbilane + 4 Ammonia (R00084, EC 2.5.1.61). Catalysed by hydroxymethylbilane synthase: HMBS (136174047).
4) Hydroxymethylbilane => Uroporphyrinogen III. Hydroxymethylbilane <=> Uroporphyrinogen III + H2O (R03165, EC 4.2.1.75). Catalysed by uroporphyrinogen-III synthase: UROS (136160203).
5) Uroporphyrinogen III => Coproporphyrinogen III. Uroporphyrinogen III <=> Coproporphyrinogen III + 4 CO2 (R03197, EC 4.1.1.37). Catalysed by uroporphyrinogen decarboxylase: UROD (136164443).
6) Coproporphyrinogen III => Protoporphyrinogen IX. Coproporphyrinogen III + Oxygen <=> Protoporphyrinogen IX + 2 CO2 + 2 H2O (R03220, EC 1.3.3.3). Catalysed by coproporphyrinogen III oxidase: CPOX (136152394).
7) Protoporphyrinogen IX => Protoporphyrin. Protoporphyrinogen IX + 3 Oxygen <=> Protoporphyrin + 3 Hydrogen peroxide (R03222, EC 1.3.3.4). Catalysed by protoporphyrinogen/coproporphyrinogen III oxidase: PPOX (136176621).
8) Protoporphyrin => Heme. Protoporphyrin + Fe2+ <=> Heme + 2 H+ (R00310, EC 4.98.1.1). Catalysed by protoporphyrin/coproporphyrin ferrochelatase: FECH (136166490).

## NAD biosynthesis, tryptophan => quinolinate => NAD (module M00912, complete in this genome)
1) L-Tryptophan => L-Formylkynurenine. L-Tryptophan + Oxygen <=> L-Formylkynurenine (R00678, EC 1.13.11.11, 1.13.11.52). Catalysed by tryptophan 2,3-dioxygenase: TDO2 (136146050); indoleamine 2,3-dioxygenase: IDO1 (136176498), IDO2 (136176519).
2) L-Formylkynurenine => L-Kynurenine. L-Formylkynurenine + H2O <=> Formate + L-Kynurenine (R01959, EC 3.5.1.9). Catalysed by arylformamidase: AFMID (136149732).
3) L-Kynurenine => 3-Hydroxy-L-kynurenine. L-Kynurenine + Oxygen + NADPH + H+ <=> 3-Hydroxy-L-kynurenine + NADP+ + H2O (R01960, EC 1.14.13.9). Catalysed by kynurenine 3-monooxygenase: KMO (136168328).
4) 3-Hydroxy-L-kynurenine => 3-Hydroxyanthranilate. 3-Hydroxy-L-kynurenine + H2O <=> 3-Hydroxyanthranilate + L-Alanine (R02668, EC 3.7.1.3). Catalysed by kynureninase: KYNU (136165287).
5) 3-Hydroxyanthranilate => 2-Amino-3-carboxymuconate semialdehyde. 3-Hydroxyanthranilate + Oxygen <=> 2-Amino-3-carboxymuconate semialdehyde (R02665, EC 1.13.11.6). Catalysed by 3-hydroxyanthranilate 3,4-dioxygenase: HAAO (136164434).
6) 2-Amino-3-carboxymuconate semialdehyde => Quinolinate. Quinolinate + H2O <=> 2-Amino-3-carboxymuconate semialdehyde (R04293). Non-enzymatic.
7) Quinolinate => Nicotinate D-ribonucleotide. Nicotinate D-ribonucleotide + Diphosphate + CO2 <=> Quinolinate + 5-Phospho-alpha-D-ribose 1-diphosphate (R03348, EC 2.4.2.19). Catalysed by nicotinate-nucleotide pyrophosphorylase (carboxylating): QPRT (136160665).
8) Nicotinate D-ribonucleotide => Deamino-NAD+. ATP + Nicotinate D-ribonucleotide <=> Diphosphate + Deamino-NAD+ (R03005, EC 2.7.7.1, 2.7.7.18). Catalysed by nicotinamide mononucleotide adenylyltransferase: NMNAT1 (136168395), NMNAT2 (136168558), NMNAT3 (136173199).
9) Deamino-NAD+ => NAD+. ATP + Deamino-NAD+ + L-Glutamine + H2O <=> AMP + Diphosphate + NAD+ + L-Glutamate (R00257, EC 6.3.5.1). Catalysed by NAD+ synthase (glutamine-hydrolysing): NADSYN1 (136169839).

## Ubiquinone biosynthesis, eukaryotes, 4-hydroxybenzoate + polyprenyl-PP => ubiquinone (module M00128, complete in this genome)
1) 4-Hydroxybenzoate + all-trans-Polyprenyl diphosphate => 4-Hydroxy-3-polyprenylbenzoate. all-trans-Polyprenyl diphosphate + 4-Hydroxybenzoate <=> 4-Hydroxy-3-polyprenylbenzoate + Diphosphate (R05000, EC 2.5.1.39). Catalysed by 4-hydroxybenzoate polyprenyltransferase: COQ2 (136152932).
2) 4-Hydroxy-3-polyprenylbenzoate => 3,4-Dihydroxy-5-polyprenylbenzoate. 4-Hydroxy-3-polyprenylbenzoate + 2 Reduced [2Fe-2S] ferredoxin + Oxygen + 2 H+ <=> 3,4-Dihydroxy-5-polyprenylbenzoate + 2 Oxidized [2Fe-2S] ferredoxin + H2O (R08770, EC 1.14.15.45). Catalysed by 4-hydroxy-3-polyprenylbenzoate 5-hydroxylase / 2-methoxy-6-polyprenylphenol 4-hydroxylase: COQ6 (136172274).
3) 3,4-Dihydroxy-5-polyprenylbenzoate => 3-Methoxy-4-hydroxy-5-polyprenylbenzoate. 3,4-Dihydroxy-5-polyprenylbenzoate + S-Adenosyl-L-methionine <=> 3-Methoxy-4-hydroxy-5-polyprenylbenzoate + S-Adenosyl-L-homocysteine (R08771, EC 2.1.1.114). Catalysed by polyprenyldihydroxybenzoate methyltransferase / 3-demethylubiquinol 3-O-methyltransferase: COQ3 (136150635).
4) 3-Methoxy-4-hydroxy-5-polyprenylbenzoate => 2-Polyprenyl-6-methoxyphenol. 3-Methoxy-4-hydroxy-5-polyprenylbenzoate <=> 2-Polyprenyl-6-methoxyphenol + CO2 (R08772, EC 4.1.1.130). Catalysed by 4-hydroxy-3-methoxy-5-polyprenylbenzoate decarboxylase: COQ4 (136163742).
5) 2-Polyprenyl-6-methoxyphenol => 2-Methoxy-6-all-trans-polyprenyl-1,4-benzoquinol. 2-Polyprenyl-6-methoxyphenol + 2 Reduced [2Fe-2S] ferredoxin + Oxygen + 2 H+ <=> 2-Methoxy-6-all-trans-polyprenyl-1,4-benzoquinol + 2 Oxidized [2Fe-2S] ferredoxin + H2O (R13426, EC 1.14.15.46). Catalysed by 4-hydroxy-3-polyprenylbenzoate 5-hydroxylase / 2-methoxy-6-polyprenylphenol 4-hydroxylase: COQ6.
6) 2-Methoxy-6-all-trans-polyprenyl-1,4-benzoquinol => 5-Methoxy-2-methyl-3-(all-trans-polyprenyl)benzene-1,4-diol. S-Adenosyl-L-methionine + 2-Methoxy-6-all-trans-polyprenyl-1,4-benzoquinol <=> S-Adenosyl-L-homocysteine + 5-Methoxy-2-methyl-3-(all-trans-polyprenyl)benzene-1,4-diol (R09737, EC 2.1.1.201). Catalysed by 2-methoxy-6-polyprenyl-1,4-benzoquinol methylase: COQ5 (136145867).
7) 5-Methoxy-2-methyl-3-(all-trans-polyprenyl)benzene-1,4-diol => 2-Polyprenyl-3-methyl-6-methoxy-1,4-benzoquinone. Reaction R13456. No gene is listed for this step.
8) 2-Polyprenyl-3-methyl-6-methoxy-1,4-benzoquinone => 2-Polyprenyl-3-methyl-5-hydroxy-6-methoxy-1,4-benzoquinone. 2-Polyprenyl-3-methyl-6-methoxy-1,4-benzoquinone + NADH + Oxygen <=> 2-Polyprenyl-3-methyl-5-hydroxy-6-methoxy-1,4-benzoquinone + NAD+ + H2O (R13408, EC 1.14.13.253). Catalysed by 3-demethoxyubiquinone 3-hydroxylase (NADH): COQ7 (136158500).
9) 2-Polyprenyl-3-methyl-5-hydroxy-6-methoxy-1,4-benzoquinone => Ubiquinone. 2-Polyprenyl-3-methyl-5-hydroxy-6-methoxy-1,4-benzoquinone + S-Adenosyl-L-methionine <=> Ubiquinone + S-Adenosyl-L-homocysteine (R08781, EC 2.1.1.64). Catalysed by polyprenyldihydroxybenzoate methyltransferase / 3-demethylubiquinol 3-O-methyltransferase: COQ3.

## Ascorbate biosynthesis, animals, glucose-1P => ascorbate (module M00129, complete in this genome)
1) D-Glucose 1-phosphate => UDP-glucose. UTP + D-Glucose 1-phosphate <=> Diphosphate + UDP-glucose (R00289, EC 2.7.7.9). Catalysed by UTP--glucose-1-phosphate uridylyltransferase: UGP2 (136164296).
2) UDP-glucose => UDP-glucuronate. UDP-glucose + H2O + 2 NAD+ <=> UDP-glucuronate + 2 NADH + 2 H+ (R00286, EC 1.1.1.22). Catalysed by UDPglucose 6-dehydrogenase: UGDH (136148036).
3) UDP-glucuronate => beta-D-Glucuronoside. UDP-glucuronate + ROH <=> UDP + beta-D-Glucuronoside (R01383, EC 2.4.1.17). Catalysed by glucuronosyltransferase: 136152637, 136152651, 136152659, 136152689, 136164920.
4) beta-D-Glucuronoside => D-Glucuronate. H2O + beta-D-Glucuronoside <=> D-Glucuronate + Alcohol (R01478, EC 3.2.1.31). Catalysed by beta-glucuronidase: GUSB (136160727).
5) D-Glucuronate => L-Gulonate. L-Gulonate + NADP+ <=> D-Glucuronate + NADPH + H+ (R01481, EC 1.1.1.2). Catalysed by alcohol dehydrogenase (NADP+): AKR1A1 (136152711).
6) L-Gulonate => L-Gulono-1,4-lactone. L-Gulono-1,4-lactone + H2O <=> L-Gulonate (R02933, EC 3.1.1.17). Catalysed by gluconolactonase: RGN (136153532).
7) L-Gulono-1,4-lactone => Ascorbate. L-Gulono-1,4-lactone + Oxygen <=> L-xylo-Hexulonolactone + Hydrogen peroxide (R03184, EC 1.1.3.8). Catalysed by L-gulonolactone oxidase: 136176696. Then: Ascorbate <=> L-xylo-Hexulonolactone (R00647). Non-enzymatic. Alternatively: L-Gulono-1,4-lactone + Oxygen <=> Ascorbate + Hydrogen peroxide (R10053, EC 1.1.3.8). Catalysed by L-gulonolactone oxidase: 136176696.

## Adenine ribonucleotide biosynthesis, IMP => ADP,ATP (module M00049, complete in this genome)
1) IMP => N6-(1,2-Dicarboxyethyl)-AMP. GTP + IMP + L-Aspartate <=> GDP + Orthophosphate + N6-(1,2-Dicarboxyethyl)-AMP (R01135, EC 6.3.4.4). Catalysed by adenylosuccinate synthase: ADSS1 (136147440), ADSS2 (136168313).
2) N6-(1,2-Dicarboxyethyl)-AMP => AMP. N6-(1,2-Dicarboxyethyl)-AMP <=> Fumarate + AMP (R01083, EC 4.3.2.2). Catalysed by adenylosuccinate lyase: ADSL (136174325).
3) AMP => ADP. ATP + AMP <=> 2 ADP (R00127, EC 2.7.4.3). Catalysed by adenylate kinase: AK7 (136147106), AK5 (136150017), AK4 (136150770), AK8 (136162639), AK1 (136163754), AK2 (136164827); adenylate kinase: AK6 (136146732); adenylate/nucleoside-diphosphate kinase: AK9 (136150705). Alternatively: Nucleoside triphosphate + AMP <=> NDP + ADP (R00333, EC 2.7.4.10). Catalysed by nucleoside-triphosphate--adenylate kinase: AK3 (136148563).
4) ADP => ATP. ATP + NDP <=> ADP + Nucleoside triphosphate (R00331, EC 2.7.4.6). Catalysed by nucleoside-diphosphate kinase: 136150292, NME1 (136150293), NME4 (136158419), NME3 (136160417), NME6 (136166869), 136167833, NME7 (136168334); adenylate/nucleoside-diphosphate kinase: AK9.

## Pyrimidine ribonucleotide biosynthesis, UMP => UDP/UTP,CDP/CTP (module M00052, complete in this genome)
1) UMP <=> UDP. ATP + UMP <=> ADP + UDP (R00158, EC 2.7.4.14). Catalysed by UMP-CMP kinase: CMPK1 (136152164).
2) UDP <=> UTP. ATP + UDP <=> ADP + UTP (R00156, EC 2.7.4.6). Catalysed by nucleoside-diphosphate kinase: 136150292, NME1, NME4, NME3, NME6, 136167833, NME7; adenylate/nucleoside-diphosphate kinase: AK9.
3) UTP => CTP. ATP + UTP + Ammonia <=> ADP + Orthophosphate + CTP (R00571, EC 6.3.4.2). Catalysed by CTP synthase: CTPS1 (136153440), CTPS2 (136153822). Alternatively: ATP + UTP + L-Glutamine + H2O <=> ADP + Orthophosphate + CTP + L-Glutamate (R00573, EC 6.3.4.2). Catalysed by CTP synthase: CTPS1, CTPS2.
4) CTP <=> CDP. ATP + CDP <=> ADP + CTP (R00570, EC 2.7.4.6). Catalysed by nucleoside-diphosphate kinase: 136150292, NME1, NME4, NME3, NME6, 136167833, NME7; adenylate/nucleoside-diphosphate kinase: AK9.

## C1-unit interconversion, eukaryotes (module M00141, complete in this genome)
1) Tetrahydrofolate => 5,10-Methylenetetrahydrofolate. 5,10-Methylenetetrahydrofolate + Glycine + H2O <=> Tetrahydrofolate + L-Serine (R00945, EC 2.1.2.1). Catalysed by glycine hydroxymethyltransferase: SHMT1 (136149023), SHMT2 (136167299).
2) 5,10-Methylenetetrahydrofolate <=> 5,10-Methenyltetrahydrofolate. 5,10-Methylenetetrahydrofolate + NADP+ <=> 5,10-Methenyltetrahydrofolate + NADPH (R01220, EC 1.5.1.5). Catalysed by methylenetetrahydrofolate dehydrogenase (NADP+) / methenyltetrahydrofolate cyclohydrolase / formyltetrahydrofolate synthetase: MTHFD1 (136172396). Alternatively: 5,10-Methylenetetrahydrofolate + NAD+ <=> 5,10-Methenyltetrahydrofolate + NADH (R01218, EC 1.5.1.15). Catalysed by methylenetetrahydrofolate dehydrogenase(NAD+) / 5,10-methenyltetrahydrofolate cyclohydrolase: 136145905, MTHFD2L (136152899), MTHFD2 (136164520), 136166984.
3) 5,10-Methenyltetrahydrofolate <=> 10-Formyltetrahydrofolate. 5,10-Methenyltetrahydrofolate + H2O <=> 10-Formyltetrahydrofolate + H+ (R01655, EC 3.5.4.9). Catalysed by methylenetetrahydrofolate dehydrogenase (NADP+) / methenyltetrahydrofolate cyclohydrolase / formyltetrahydrofolate synthetase: MTHFD1; methylenetetrahydrofolate dehydrogenase(NAD+) / 5,10-methenyltetrahydrofolate cyclohydrolase: 136145905, MTHFD2L, MTHFD2, 136166984.
4) 10-Formyltetrahydrofolate => Tetrahydrofolate. Tetrahydrofolate + Formate + ATP <=> ADP + Orthophosphate + 10-Formyltetrahydrofolate (R00943, EC 6.3.4.3). Catalysed by methylenetetrahydrofolate dehydrogenase (NADP+) / methenyltetrahydrofolate cyclohydrolase / formyltetrahydrofolate synthetase: MTHFD1; monofunctional C1-tetrahydrofolate synthase, mitochondrial: MTHFD1L (136165138).

## Coenzyme A biosynthesis, pantothenate => CoA (module M00120, complete in this genome)
1) Pantothenate => D-4'-Phosphopantothenate. ATP + Pantothenate <=> ADP + D-4'-Phosphopantothenate (R03018, EC 2.7.1.33). Catalysed by type II pantothenate kinase: PANK2 (136159363), PANK1 (136159968).
2) D-4'-Phosphopantothenate => (R)-4'-Phosphopantothenoyl-L-cysteine. ATP + D-4'-Phosphopantothenate + L-Cysteine <=> AMP + Diphosphate + (R)-4'-Phosphopantothenoyl-L-cysteine (R04230, EC 6.3.2.51). Catalysed by phosphopantothenate---cysteine ligase (ATP): PPCS (136153316).
3) (R)-4'-Phosphopantothenoyl-L-cysteine => Pantetheine 4'-phosphate. (R)-4'-Phosphopantothenoyl-L-cysteine <=> Pantetheine 4'-phosphate + CO2 (R03269, EC 4.1.1.36). Catalysed by phosphopantothenoylcysteine decarboxylase: PPCDC (136146920).
4) Pantetheine 4'-phosphate => Dephospho-CoA. ATP + Pantetheine 4'-phosphate <=> Diphosphate + Dephospho-CoA (R03035, EC 2.7.7.3). Catalysed by phosphopantetheine adenylyltransferase / dephospho-CoA kinase: COASY (136149650).
5) Dephospho-CoA => CoA. ATP + Dephospho-CoA <=> ADP + CoA (R00130, EC 2.7.1.24). Catalysed by phosphopantetheine adenylyltransferase / dephospho-CoA kinase: COASY.

## Molybdenum cofactor biosynthesis, GTP => molybdenum cofactor (module M00880, complete in this genome)
1) GTP => (8S)-3',8-Cyclo-7,8-dihydroguanosine 5'-triphosphate. GTP + S-Adenosyl-L-methionine + Reduced acceptor <=> (8S)-3',8-Cyclo-7,8-dihydroguanosine 5'-triphosphate + 5'-Deoxyadenosine + L-Methionine + Acceptor (R09394, EC 4.1.99.22). Catalysed by GTP 3',8-cyclase / cyclic pyranopterin monophosphate synthase: MOCS1 (136151813).
2) (8S)-3',8-Cyclo-7,8-dihydroguanosine 5'-triphosphate => Precursor Z. (8S)-3',8-Cyclo-7,8-dihydroguanosine 5'-triphosphate + H2O <=> Precursor Z + Diphosphate (R11372, EC 4.6.1.17). Catalysed by GTP 3',8-cyclase / cyclic pyranopterin monophosphate synthase: MOCS1.
3) Precursor Z => Molybdopterin. Precursor Z + 2 Thiocarboxy-[sulfur-carrier protein] <=> Molybdopterin + 2 Sulfur-carrier protein (R09395, EC 2.8.1.12). Catalysed by molybdopterin synthase catalytic subunit: MOCS2 (136146621).
4) Molybdopterin => Adenylated molybdopterin. ATP + Molybdopterin <=> Diphosphate + Adenylated molybdopterin (R09726, EC 2.7.7.75). Catalysed by gephyrin: GPHN (136171902).
5) Adenylated molybdopterin => Molybdoenzyme molybdenum cofactor. Adenylated molybdopterin + Molybdate <=> Molybdoenzyme molybdenum cofactor + AMP + H2O (R09735, EC 2.10.1.1). Catalysed by gephyrin: GPHN.

## Lipoic acid biosynthesis, animals and bacteria, octanoyl-ACP => dihydrolipoyl-H => dihydrolipoyl-E2 (module M00883, complete in this genome)
1) Octanoyl-[acp] => [Glycine cleavage system H]-N6-octanoyl-L-lysine. Octanoyl-[acp] + Glycine cleavage system H <=> [Glycine cleavage system H]-N6-octanoyl-L-lysine + Acyl-carrier protein (R12428, EC 2.3.1.181). Catalysed by lipoyl(octanoyl) transferase 2: LIPT2 (136174842).
2) [Glycine cleavage system H]-N6-octanoyl-L-lysine => Dihydrolipoylprotein. [Glycine cleavage system H]-N6-octanoyl-L-lysine + [Fe-S] cluster scaffold protein carrying a [4Fe-4S]2+ cluster + 2 S-Adenosyl-L-methionine + 2 Reduced [2Fe-2S] ferredoxin + 8 H+ <=> Dihydrolipoylprotein + [Fe-S] cluster scaffold protein + 2 Hydrogen sulfide + 4 Fe2+ + 2 L-Methionine + 2 5'-Deoxyadenosine + 2 Oxidized [2Fe-2S] ferredoxin (R12424, EC 2.8.1.8). Catalysed by lipoyl synthase: LIAS (136147993).
3) Dihydrolipoylprotein => Enzyme N6-(dihydrolipoyl)lysine. Dihydrolipoylprotein + Lipoyl-carrier protein E2 <=> Glycine cleavage system H + Enzyme N6-(dihydrolipoyl)lysine (R12432, EC 2.3.1.204). Catalysed by lipoyltransferase 1: LIPT1 (136163028).

## Glutathione biosynthesis, glutamate => glutathione (module M00118, complete in this genome)
1) L-Glutamate => gamma-L-Glutamyl-L-cysteine. ATP + L-Glutamate + L-Cysteine <=> ADP + Orthophosphate + gamma-L-Glutamyl-L-cysteine (R00894, EC 6.3.2.2). Catalysed by glutamate---cysteine ligase catalytic subunit: GCLC (136151384); glutamate---cysteine ligase regulatory subunit: GCLM (136148775).
2) gamma-L-Glutamyl-L-cysteine => Glutathione. ATP + gamma-L-Glutamyl-L-cysteine + Glycine <=> ADP + Orthophosphate + Glutathione (R00497, EC 6.3.2.3). Catalysed by glutathione synthase: GSS (136159534).

## De novo pyrimidine biosynthesis, glutamine (+ PRPP) => UMP (module M00051, partly present)
1) L-Glutamine => Carbamoyl phosphate. 2 ATP + L-Glutamine + HCO3- + H2O <=> 2 ADP + Orthophosphate + L-Glutamate + Carbamoyl phosphate (R00575, EC 6.3.5.5). Catalysed by carbamoyl-phosphate synthase / aspartate carbamoyltransferase / dihydroorotase: CAD (136163971).
2) Carbamoyl phosphate => N-Carbamoyl-L-aspartate. Carbamoyl phosphate + L-Aspartate <=> Orthophosphate + N-Carbamoyl-L-aspartate (R01397, EC 2.1.3.2). Catalysed by carbamoyl-phosphate synthase / aspartate carbamoyltransferase / dihydroorotase: CAD.
3) N-Carbamoyl-L-aspartate => (S)-Dihydroorotate. (S)-Dihydroorotate + H2O <=> N-Carbamoyl-L-aspartate (R01993, EC 3.5.2.3). Catalysed by carbamoyl-phosphate synthase / aspartate carbamoyltransferase / dihydroorotase: CAD.
4) (S)-Dihydroorotate => Orotate. (S)-Dihydroorotate + Quinone <=> Orotate + Hydroquinone (R01868, EC 1.3.5.2). Catalysed by dihydroorotate dehydrogenase: DHODH (136161137).
5) Orotate + 5-Phospho-alpha-D-ribose 1-diphosphate => Orotidine 5'-phosphate. Orotidine 5'-phosphate + Diphosphate <=> Orotate + 5-Phospho-alpha-D-ribose 1-diphosphate (R01870, EC 2.4.2.10). Catalysed by uridine monophosphate synthetase: UMPS (136173371).
6) Orotidine 5'-phosphate => UMP. Orotidine 5'-phosphate <=> UMP + CO2 (R00965, EC 4.1.1.23). Catalysed by uridine monophosphate synthetase: UMPS.

## Heme biosynthesis, bacteria, glutamyl-tRNA => coproporphyrin III => heme (module M00926, partly present)
1) L-Glutamyl-tRNA(Glu) => (S)-4-Amino-5-oxopentanoate. Reaction R04109. No gene is listed for this step.
2) (S)-4-Amino-5-oxopentanoate => 5-Aminolevulinate. Reaction R02272. No gene is listed for this step.
3) 5-Aminolevulinate => Porphobilinogen. Reaction R00036 (ALAD), as in step 2 of module M00868.
4) Porphobilinogen => Hydroxymethylbilane. Reaction R00084 (HMBS), as in step 3 of module M00868.
5) Hydroxymethylbilane => Uroporphyrinogen III. Reaction R03165 (UROS), as in step 4 of module M00868.
6) Uroporphyrinogen III => Coproporphyrinogen III. Reaction R03197 (UROD), as in step 5 of module M00868.
7) Coproporphyrinogen III => Coproporphyrin III. Coproporphyrinogen III + 3 Oxygen <=> Coproporphyrin III + 3 Hydrogen peroxide (R04178, EC 1.3.3.15). Catalysed by protoporphyrinogen/coproporphyrinogen III oxidase: PPOX.
8) Coproporphyrin III => Fe-coproporphyrin III. Fe-coproporphyrin III + 2 H+ <=> Coproporphyrin III + Fe2+ (R11329, EC 4.99.1.9). Catalysed by protoporphyrin/coproporphyrin ferrochelatase: FECH.
9) Fe-coproporphyrin III => Heme. Reaction R11522. No gene is listed for this step.

## NAD biosynthesis, aspartate => quinolinate => NAD (module M00115, partly present)
1) L-Aspartate => Iminoaspartate. L-Aspartate + NAD+ <=> Iminoaspartate + NADH + H+ (R07410, EC 1.4.1.21). Catalysed by aspartate dehydrogenase: ASPDH (136161602). Alternatively: L-Aspartate + NADP+ <=> Iminoaspartate + NADPH + H+ (R07407, EC 1.4.1.21). Catalysed by aspartate dehydrogenase: ASPDH.
2) Iminoaspartate => Quinolinate. Reaction R04292. No gene is listed for this step.
3) Quinolinate => Nicotinate D-ribonucleotide. Reaction R03348 (QPRT), as in step 7 of module M00912.
4) Nicotinate D-ribonucleotide => Deamino-NAD+. Reaction R03005 (NMNAT1, NMNAT2, NMNAT3), as in step 8 of module M00912.
5) Deamino-NAD+ => NAD+. Reaction R00257 (NADSYN1), as in step 9 of module M00912.

## Lipoic acid biosynthesis, plants and bacteria, octanoyl-ACP => dihydrolipoyl-E2/H (module M00881, partly present)
1) Octanoyl-[acp] => [Lipoyl-carrier protein E2]-N6-octanoyl-L-lysine. Octanoyl-[acp] + Lipoyl-carrier protein E2 <=> [Lipoyl-carrier protein E2]-N6-octanoyl-L-lysine + Acyl-carrier protein (R12427, EC 2.3.1.181). Catalysed by lipoyltransferase 1: LIPT1.
2) [Lipoyl-carrier protein E2]-N6-octanoyl-L-lysine => Enzyme N6-(dihydrolipoyl)lysine. [Lipoyl-carrier protein E2]-N6-octanoyl-L-lysine + [Fe-S] cluster scaffold protein carrying a [4Fe-4S]2+ cluster + 2 S-Adenosyl-L-methionine + 2 Reduced [2Fe-2S] ferredoxin + 8 H+ <=> Enzyme N6-(dihydrolipoyl)lysine + [Fe-S] cluster scaffold protein + 2 Hydrogen sulfide + 4 Fe2+ + 2 L-Methionine + 2 5'-Deoxyadenosine + 2 Oxidized [2Fe-2S] ferredoxin (R12423, EC 2.8.1.8). Catalysed by lipoyl synthase: LIAS.
3) From the substrate of step 1: Octanoyl-[acp] => [Glycine cleavage system H]-N6-octanoyl-L-lysine. Reaction R12428 (LIPT2), as in step 1 of module M00883.
4) [Glycine cleavage system H]-N6-octanoyl-L-lysine => Dihydrolipoylprotein. Reaction R12424 (LIAS), as in step 2 of module M00883.

## Further reactions
* L-Glutamate => L-Glutamyl-tRNA(Glu). tRNA(Glu) + L-Glutamate + ATP <=> L-Glutamyl-tRNA(Glu) + Diphosphate + AMP (R05578, EC 6.1.1.17). Catalysed by glutamyl-tRNA synthetase: EARS2 (136160607); bifunctional glutamyl/prolyl-tRNA synthetase: EPRS1 (136169991).
* Malonyl-[acp] methyl ester => 3-Ketoglutaryl-[acp] methyl ester. Malonyl-[acp] methyl ester + Malonyl-[acyl-carrier protein] <=> 3-Ketoglutaryl-[acp] methyl ester + CO2 + Acyl-carrier protein (R10115, EC 2.3.1.179). Catalysed by 3-oxoacyl-[acyl-carrier-protein] synthase II: OXSM (136176268).
* Glutaryl-[acp] methyl ester => 3-Ketopimeloyl-[acp] methyl ester. Glutaryl-[acp] methyl ester + Malonyl-[acyl-carrier protein] <=> 3-Ketopimeloyl-[acp] methyl ester + CO2 + Acyl-carrier protein (R10119, EC 2.3.1.179). Catalysed by 3-oxoacyl-[acyl-carrier-protein] synthase II: OXSM.
* Riboflavin => FMN. ATP + Riboflavin <=> ADP + FMN (R00549, EC 2.7.1.26). Catalysed by riboflavin kinase: RFK (136148574).
* FMN => FAD. ATP + FMN <=> Diphosphate + FAD (R00161, EC 2.7.7.2). Catalysed by FAD synthetase: FLAD1 (136144995).
* Cob(II)yrinate a,c diamide => Adenosyl cobyrinate a,c diamide. 2 ATP + 2 Cob(II)yrinate a,c diamide + [Reduced NADPH---hemoprotein reductase] <=> 2 Triphosphate + 2 Adenosyl cobyrinate a,c diamide + [Oxidized NADPH---hemoprotein reductase] (R12184, EC 2.5.1.17). Catalysed by cob(I)alamin adenosyltransferase: MMAB (136145690).
* D-Fructose 6-phosphate => D-Mannose 6-phosphate. D-Mannose 6-phosphate <=> D-Fructose 6-phosphate (R00772, EC 5.3.1.8). Catalysed by mannose-6-phosphate isomerase: MPI (136147101).
* D-Mannose 6-phosphate <=> D-Mannose 1-phosphate (R01818, EC 5.4.2.8). Catalysed by phosphomannomutase: PMM2 (136160520), PMM1 (136174528).
* D-Mannose 1-phosphate => GDP-mannose. GTP + D-Mannose 1-phosphate <=> Diphosphate + GDP-mannose (R00885, EC 2.7.7.13). Catalysed by mannose-1-phosphate guanylyltransferase: GMPPA (136164886), GMPPB (136166825).
* Dihydropteroate => Dihydrofolate. ATP + Dihydropteroate + L-Glutamate <=> ADP + Orthophosphate + Dihydrofolate (R02237, EC 6.3.2.17). Catalysed by folylpolyglutamate synthase: FPGS (136163756).
* Dihydrofolate <=> Tetrahydrofolate. Tetrahydrofolate + NAD+ <=> Dihydrofolate + NADH + H+ (R00936, EC 1.5.1.3). Catalysed by dihydrofolate reductase: DHFR (136156362).
* Dihydrofolate <=> Tetrahydrofolate. Tetrahydrofolate + NADP+ <=> Dihydrofolate + NADPH + H+ (R00939, EC 1.5.1.3). Catalysed by dihydrofolate reductase: DHFR.
* 2-Oxo-3-hydroxy-4-phosphobutanoate <=> O-Phospho-4-hydroxy-L-threonine. O-Phospho-4-hydroxy-L-threonine + 2-Oxoglutarate <=> 2-Oxo-3-hydroxy-4-phosphobutanoate + L-Glutamate (R05085, EC 2.6.1.52). Catalysed by phosphoserine aminotransferase: PSAT1 (136148407).
* Pyridoxine phosphate => Pyridoxal phosphate. Pyridoxine phosphate + Oxygen <=> Hydrogen peroxide + Pyridoxal phosphate (R00278, EC 1.4.3.5). Catalysed by pyridoxamine 5'-phosphate oxidase: PNPO (136149864).
* Thiamin monophosphate => Thiamine. Thiamin monophosphate + H2O <=> Thiamine + Orthophosphate (R02135, EC 3.1.3.1). Catalysed by alkaline phosphatase: 136163161, 136163162, 136163163, 136163165, 136163166, ALPL (136164680).
* Thiamine => Thiamin diphosphate. ATP + Thiamine <=> AMP + Thiamin diphosphate (R00619, EC 2.7.6.2). Catalysed by thiamine pyrophosphokinase: TPK1 (136170935).
* L-Valine <=> 3-Methyl-2-oxobutanoic acid. L-Valine + 2-Oxoglutarate <=> 3-Methyl-2-oxobutanoic acid + L-Glutamate (R01214, EC 2.6.1.42). Catalysed by branched-chain amino acid aminotransferase: BCAT2 (136161521), BCAT1 (136171571).
* 3-Aminopropanal => beta-Alanine. 3-Aminopropanal + NAD+ + H2O <=> beta-Alanine + NADH + H+ (R00904, EC 1.2.1.3). Catalysed by aldehyde dehydrogenase (NAD+): ALDH2 (136145664), ALDH1B1 (136148558), ALDH3A2 (136150331).
* 7,8-Dihydroneopterin 3'-triphosphate => 7,8-Dihydroneopterin. 7,8-Dihydroneopterin 3'-triphosphate + 3 H2O <=> 7,8-Dihydroneopterin + 3 Orthophosphate (R04620, EC 3.1.3.1). Catalysed by alkaline phosphatase: 136163161, 136163162, 136163163, 136163165, 136163166, ALPL.
* Phylloquinol => Vitamin K1 epoxide. Gla protein + Vitamin K1 epoxide + H2O <=> Gla protein precursor + Phylloquinol + CO2 + Oxygen (R05144, EC 4.1.1.90). Catalysed by vitamin K-dependent gamma-carboxylase: GGCX (136164319).
* Vitamin K1 epoxide => Phylloquinone. Phylloquinone + Oxidized dithiothreitol + H2O <=> Vitamin K1 epoxide + Dithiothreitol (R03511, EC 1.17.4.4). Catalysed by vitamin-K-epoxide reductase (warfarin-sensitive): VKORC1 (136160697), VKORC1L1 (136160726).
* Phylloquinone => Phylloquinol. Phylloquinone + NADH + H+ <=> Phylloquinol + NAD+ (R03816, EC 1.6.5.2). Catalysed by NAD(P)H dehydrogenase (quinone): NQO1 (136161128).
* Heme => Heme O. Heme + H2O + trans,trans-Farnesyl diphosphate <=> Heme O + Diphosphate (R07411, EC 2.5.1.141). Catalysed by heme o synthase: COX10 (136149704).
* Heme O => Heme A. Heme O + H2O + 2 Acceptor <=> Heme A + 2 Reduced acceptor (R07412, EC 1.17.99.9). Catalysed by heme a synthase: COX15 (136160039).
* GTP => 7,8-Dihydroneopterin 3'-triphosphate. GTP + H2O <=> 7,8-Dihydroneopterin 3'-triphosphate + Formate (R00424, EC 3.5.4.16). Catalysed by GTP cyclohydrolase IA: GCH1 (136171899).
* 7,8-Dihydroneopterin 3'-triphosphate => 6-Pyruvoyltetrahydropterin. 7,8-Dihydroneopterin 3'-triphosphate <=> 6-Pyruvoyltetrahydropterin + Triphosphate (R04286, EC 4.2.3.12). Catalysed by 6-pyruvoyltetrahydropterin/6-carboxytetrahydropterin synthase: PTS (136174110).
* 6-Pyruvoyltetrahydropterin => Tetrahydrobiopterin. Tetrahydrobiopterin + 2 NADP+ <=> 6-Pyruvoyltetrahydropterin + 2 NADPH + 2 H+ (R08208, EC 1.1.1.153). Catalysed by sepiapterin reductase: SPR (136162993).
* Menaquinol => 2,3-Epoxymenaquinone. 2,3-Epoxymenaquinone + Gla protein + H2O <=> Menaquinol + Gla protein precursor + CO2 + Oxygen (R09991, EC 4.1.1.90). Catalysed by vitamin K-dependent gamma-carboxylase: GGCX.
* 2,3-Epoxymenaquinone => Menaquinone. 2,3-Epoxymenaquinone + Dithiothreitol <=> Menaquinone + Oxidized dithiothreitol + H2O (R09992, EC 1.17.4.4). Catalysed by vitamin-K-epoxide reductase (warfarin-sensitive): VKORC1, VKORC1L1.
* Menaquinone => Menaquinol. Menaquinone + H+ + NADH <=> Menaquinol + NAD+ (R02964, EC 1.6.5.2). Catalysed by NAD(P)H dehydrogenase (quinone): NQO1.
* NAD+ => NADP+. ATP + NAD+ <=> ADP + NADP+ (R00104, EC 2.7.1.23). Catalysed by NAD+ kinase: NADK2 (136146564), NADK (136168456).
* Dihydrofolate <=> Folate. Dihydrofolate + NAD+ <=> Folate + NADH + H+ (R02235, EC 1.5.1.3). Catalysed by dihydrofolate reductase: DHFR.
* Folate => Tetrahydrofolate. Tetrahydrofolate + 2 NAD+ <=> Folate + 2 NADH + 2 H+ (R00937, EC 1.5.1.3). Catalysed by dihydrofolate reductase: DHFR.
* Tetrahydrofolate <=> THF-L-glutamate. ATP + Tetrahydrofolate + L-Glutamate <=> ADP + Orthophosphate + THF-L-glutamate (R00942, EC 6.3.2.17). Catalysed by folylpolyglutamate synthase: FPGS.
* Folate => Tetrahydrofolate. Tetrahydrofolate + 2 NADP+ <=> Folate + 2 NADPH + 2 H+ (R00940, EC 1.5.1.3). Catalysed by dihydrofolate reductase: DHFR.
* Dihydrofolate <=> Folate. Dihydrofolate + NADP+ <=> Folate + NADPH + H+ (R02236, EC 1.5.1.3). Catalysed by dihydrofolate reductase: DHFR.
* Enzyme N6-(dihydrolipoyl)lysine <=> Enzyme N6-(lipoyl)lysine. Enzyme N6-(dihydrolipoyl)lysine + NAD+ <=> Enzyme N6-(lipoyl)lysine + NADH + H+ (R07618, EC 1.8.1.4). Catalysed by dihydrolipoyl dehydrogenase: 136164576, DLD (136170689).
* beta-Carotene => Retinal. beta-Carotene + Oxygen <=> 2 Retinal (R00032, EC 1.13.11.63). Catalysed by beta-carotene 15,15'-dioxygenase: BCO1 (136158630).
* Pyridoxal <=> Pyridoxal phosphate. Pyridoxal phosphate + H2O <=> Pyridoxal + Orthophosphate (R00173, EC 3.1.3.74). Catalysed by pyridoxal phosphatase: PDXP (136173732); pyridoxal phosphate phosphatase PHOSPHO2: PHOSPHO2 (136165367).
* Pyridoxal <=> Pyridoxal phosphate. ATP + Pyridoxal <=> ADP + Pyridoxal phosphate (R00174, EC 2.7.1.35). Catalysed by pyridoxine kinase: PDXK (136173738).
* L-Methionine => S-Adenosyl-L-methionine. Orthophosphate + Diphosphate + S-Adenosyl-L-methionine <=> ATP + L-Methionine + H2O (R00177, EC 2.5.1.6). Catalysed by S-adenosylmethionine synthetase: MAT2B (136156349), MAT1A (136158138), MAT2A (136164320).
* Nicotinate => Nicotinate D-ribonucleotide. Nicotinate D-ribonucleotide + Diphosphate + ADP + Orthophosphate <=> Nicotinate + 5-Phospho-alpha-D-ribose 1-diphosphate + ATP + H2O + H+ (R01724, EC 6.3.4.21). Catalysed by nicotinate phosphoribosyltransferase: NAPRT (136145249).
* Cob(I)alamin => Cobamide coenzyme. ATP + Cob(I)alamin <=> Triphosphate + Cobamide coenzyme (R01492, EC 2.5.1.17). Catalysed by cob(I)alamin adenosyltransferase: MMAB.
* Pyridoxine <=> Pyridoxine phosphate. ATP + Pyridoxine <=> ADP + Pyridoxine phosphate (R01909, EC 2.7.1.35). Catalysed by pyridoxine kinase: PDXK.
* Pyridoxine <=> Pyridoxine phosphate. Pyridoxine + Orthophosphate <=> Pyridoxine phosphate + H2O (R01911, EC 3.1.3.74). Catalysed by pyridoxal phosphatase: PDXP; pyridoxal phosphate phosphatase PHOSPHO2: PHOSPHO2.
* Retinol <=> Retinal. Retinol + NAD+ <=> Retinal + NADH + H+ (R02124, EC 1.1.1.105). Catalysed by 17beta-estradiol 17-dehydrogenase / all-trans-retinol dehydrogenase (NAD+) / 3alpha(17beta)-hydroxysteroid dehydrogenase (NAD+): 136167312, HSD17B6 (136167313); all-trans-retinol dehydrogenase (NAD+): 136144973.
* 3-(4-Hydroxyphenyl)pyruvate => Homogentisate. 3-(4-Hydroxyphenyl)pyruvate + Oxygen <=> Homogentisate + CO2 (R02521, EC 1.13.11.27). Catalysed by 4-hydroxyphenylpyruvate dioxygenase: HPD (136145921).
* L-Cysteine => [Enzyme]-S-sulfanylcysteine. [Enzyme]-cysteine + L-Cysteine <=> [Enzyme]-S-sulfanylcysteine + L-Alanine (R07460, EC 2.8.1.7). Catalysed by cysteine desulfurase: NFS1 (136159548).
* Retinol <=> Retinal. Retinol + NADP+ <=> Retinal + NADPH + H+ (R08379, EC 1.1.1.300). Catalysed by short-chain dehydrogenase/reductase 3: DHRS3 (136168362); retinol dehydrogenase 11: RDH11 (136172084); retinol dehydrogenase 12: RDH12 (136171907); retinol dehydrogenase 13: RDH13 (136161756).
* 7,8-Dihydrobiopterin => Tetrahydrobiopterin. Tetrahydrobiopterin + NADP+ <=> 7,8-Dihydrobiopterin + NADPH + H+ (R11765, EC 1.5.1.3). Catalysed by dihydrofolate reductase: DHFR.
* THF-polyglutamate <=> THF-polyglutamate. ATP + THF-polyglutamate(n) + L-Glutamate <=> ADP + Orthophosphate + THF-polyglutamate(n+1) (R04241, EC 6.3.2.17). Catalysed by folylpolyglutamate synthase: FPGS.
* THF-polyglutamate => Tetrahydrofolate. THF-polyglutamate + (n-1) H2O <=> Tetrahydrofolate + (n-1) L-Glutamate (R04242, EC 3.4.19.9). Catalysed by gamma-glutamyl hydrolase: GGH (136145060).

## Modules complete in this genome
* Ubiquinone biosynthesis, eukaryotes, 4-hydroxybenzoate + polyprenyl-PP => ubiquinone (M00128)
* Ascorbate biosynthesis, animals, glucose-1P => ascorbate (M00129)
* Adenine ribonucleotide biosynthesis, IMP => ADP,ATP (M00049)
* Pyrimidine ribonucleotide biosynthesis, UMP => UDP/UTP,CDP/CTP (M00052)
* C1-unit interconversion, eukaryotes (M00141)
* Glutathione biosynthesis, glutamate => glutathione (M00118)
* Coenzyme A biosynthesis, pantothenate => CoA (M00120)
* Heme biosynthesis, animals and fungi, glycine => heme (M00868)
* Tetrahydrobiopterin biosynthesis, GTP => BH4 (M00842)
* Lipoic acid biosynthesis, eukaryotes, octanoyl-ACP => dihydrolipoyl-H (M00882)
* Lipoic acid biosynthesis, animals and bacteria, octanoyl-ACP => dihydrolipoyl-H => dihydrolipoyl-E2 (M00883)
* Molybdenum cofactor biosynthesis, GTP => molybdenum cofactor (M00880)
* NAD biosynthesis, tryptophan => quinolinate => NAD (M00912)
